CC4414_CarveMe_Model (pramotec/GSMN_chlamy): Riboflavin metabolism
Organism: an organism or community that the file does not name
3 reactions and 7 genes.
The model file names no subsystems; reactions are grouped by the subsystem or pathway that their identifiers have in BiGG, VMH, KEGG or MetaCyc, so a group may be only a fragment of its pathway.

- FMN C17H19N4O9P + H2O -> Phosphate + Riboflavin C17H20N4O6 in the cytosol. Acid phosphatase (FMN) (EC 3.1.3.102, 3.1.3.2), encoded by g14377_t1 or g17774_t1 or g6247_t1 or g9013_t1.
- GTP + 3 H2O -> 2 5 Diamino 6 hydroxy 4 5 phosphoribosylamino pyrimidine + Formate + 2 H+ + Diphosphate in the cytosol. GTP cyclohydrolase II, encoded by g2669_t1 or g3088_t1.
- 2 5 Diamino 6 hydroxy 4 5 phosphoribosylamino pyrimidine + H2O + H+ -> 5-Amino-6-(5'-phosphoribosylamino)uracil + Ammonium in the cytosol. Diaminohydroxyphosphoribosylaminopyrimidine deaminase, encoded by g4129_t1.

Genes: g14377_t1, g17774_t1, g6247_t1, g9013_t1, g4129_t1, g2669_t1, g3088_t1